# beta-Alanine metabolism - Nocardioides sp. QY071
KEGG pathway nocq00410
Organism: Nocardioides sp. QY071 (Prokaryotes > Bacteria > Actinomycetota > Nocardioides)
Derived from the reference map by orthology, which does not show that the pathway is active here.
Only part of this genome's gene assignments is listed here.
Class: Metabolism > Metabolism of other amino acids

[Reactions]
* Propenoyl-CoA <=> 3-Hydroxypropionyl-CoA. 3-Hydroxypropionyl-CoA <=> Propenoyl-CoA + H2O (R03045, EC 4.2.1.17). Catalysed by enoyl-CoA hydratase: QI633_08860.
* beta-Alanine <=> 3-Oxopropanoate. beta-Alanine + 2-Oxoglutarate <=> 3-Oxopropanoate + L-Glutamate (R00908, EC 2.6.1.19, 2.6.1.55). Catalysed by 4-aminobutyrate aminotransferase / (S)-3-amino-2-methylpropionate transaminase / 5-aminovalerate transaminase: gabT (QI633_15045); taurine---2-oxoglutarate transaminase: QI633_25825.
* beta-Alanine => Pantothenate. ATP + (R)-Pantoate + beta-Alanine <=> AMP + Diphosphate + Pantothenate (R02473, EC 6.3.2.1). Catalysed by pantoate--beta-alanine ligase: panC (QI633_02260).
